One subsystem of blankName (saracardoso/Metabolic_Models), a genome-scale metabolic model of Homo sapiens: 40 reactions and 25 genes.

1. MAR00859, EC 2.4.1.206
   LacCer pool + UDP-N-acetylglucosamine → H+ + lc3Cer + UDP  (cytosol)
   Genes: B3GNT5

2. MAR00860, EC 2.4.1.86
   lc3Cer + UDP-galactose → H+ + lc4Cer + UDP  (cytosol)
   Genes: B3GALT2 or B3GALT1 or B3GALT5 Closed in the default model.

3. MAR00864, EC 2.4.1.69
   GDP-L-fucose + lc4Cer → GDP + H+ + IV2Fuc-Lc4Cer  (cytosol)
   Genes: FUT1 or FUT2 Closed in the default model.

4. MAR00867, EC 2.4.1.40
   IV2Fuc-Lc4Cer + UDP-N-acetyl-D-galactosamine → H+ + type I A glycolipid + UDP  (cytosol)
   Genes: ABO Closed in the default model.

5. MAR00870, EC 2.4.1.65
   GDP-L-fucose + type I A glycolipid → fucacgalfucgalacglcgalgluside heparan sulfate + GDP + H+  (cytosol)
   Genes: FUT5 or FUT6 or FUT3 Closed in the default model.

6. MAR00868, EC 2.4.1.37
   IV2Fuc-Lc4Cer + UDP-galactose → H+ + type I B glycolipid + UDP  (cytosol)
   Genes: ABO Closed in the default model.

7. MAR00865, EC 2.4.1.87
   lc4Cer + UDP-galactose → G00038 + H+ + UDP  (cytosol)
   Genes: GBGT1 Closed in the default model.

8. MAR00866, EC 2.4.1.69
   G00038 + GDP-L-fucose → GDP + H+ + type I B glycolipid  (cytosol)
   Genes: FUT1 or FUT2 Closed in the default model.

9. MAR00875, EC 2.4.1.-
   lc3Cer + UDP-galactose → H+ + paragloboside + UDP  (cytosol)
   Genes: B4GALT1 or B4GALT2 or B4GALT4 or B4GALT3

10. MAR00876, EC 2.4.99.10
   CMP-N-acetylneuraminate + paragloboside → CMP + H+ + sialyl-3-paragloboside  (cytosol)
   Genes: ST3GAL6 Closed in the default model.

11. MAR00877, EC 2.4.99.8
   CMP-N-acetylneuraminate + sialyl-3-paragloboside → 3,8-LD1 + CMP + H+  (cytosol)
   Genes: ST8SIA1 Closed in the default model.

12. MAR00878, EC 2.4.1.152, 2.4.1.-
   GDP-L-fucose + sialyl-3-paragloboside → GDP + H+ + IV3NeuAc,III3Fuc-nLc4Cer  (cytosol)
   Genes: FUT9 or FUT7 or FUT4 Closed in the default model.

13. MAR00883, EC 2.4.1.69
   GDP-L-fucose + paragloboside → GDP + H+ + IV2Fuc-nLc4Cer  (cytosol)
   Genes: FUT1 or FUT2 Closed in the default model.

14. MAR00884, EC 2.4.1.40
   IV2Fuc-nLc4Cer + UDP-N-acetyl-D-galactosamine → H+ + type II A antigen + UDP  (cytosol)
   Genes: ABO Closed in the default model.

15. MAR00885, EC 2.4.1.-
   type II A antigen + UDP-galactose → G00057 + H+ + UDP  (cytosol) Closed in the default model.

16. MAR00886, EC 2.4.1.69
   G00057 + GDP-L-fucose → GDP + H+ + type III H glycolipid  (cytosol)
   Genes: FUT1 or FUT2 Closed in the default model.

17. MAR00887, EC 2.4.1.40
   type III H glycolipid + UDP-N-acetyl-D-galactosamine → H+ + type III A glycolipid + UDP  (cytosol)
   Genes: ABO Closed in the default model.

18. MAR00889, EC 2.4.1.149, 2.4.1.-
   paragloboside + UDP-N-acetylglucosamine → H+ + nLc5Cer + UDP  (cytosol)
   Genes: B3GNT2 or B4GAT1 or B3GNT4 or B3GNT3

19. MAR00890, EC 2.4.1.-
   nLc5Cer + UDP-galactose → H+ + nLc6Cer + UDP  (cytosol)
   Genes: B4GALT1 or B4GALT2 or B4GALT4 or B4GALT3

20. MAR00891, EC 2.4.1.149, 2.4.1.-
   nLc6Cer + UDP-N-acetylglucosamine → H+ + nLc7Cer + UDP  (cytosol)
   Genes: B3GNT2 or B4GAT1 or B3GNT4 or B3GNT3 Closed in the default model.

21. MAR00892, EC 2.4.1.-
   nLc7Cer + UDP-galactose → H+ + nLc8Cer + UDP  (cytosol)
   Genes: B3GNT3 Closed in the default model.

22. MAR00893, EC 2.4.1.152, 2.4.1.65, 2.4.1.-
   GDP-L-fucose + nLc8Cer → G00084 + GDP + H+  (cytosol)
   Genes: FUT5 or FUT6 or FUT3 or FUT9 or FUT4 Closed in the default model.

23. MAR00894, EC 2.4.1.152, 2.4.1.65, 2.4.1.-
   G00084 + GDP-L-fucose → G00085 + GDP + H+  (cytosol)
   Genes: FUT5 or FUT6 or FUT3 or FUT9 or FUT4 Closed in the default model.

24. MAR00895, EC 2.4.1.152, 2.4.1.65, 2.4.1.-
   G00085 + GDP-L-fucose → G00086 + GDP + H+  (cytosol)
   Genes: FUT5 or FUT6 or FUT3 or FUT9 or FUT4 Closed in the default model.

25. MAR00898, EC 2.4.1.69
   GDP-L-fucose + nLc6Cer → GDP + H+ + VI2Fuc-nLc6  (cytosol)
   Genes: FUT1 or FUT2

26. MAR00899, EC 2.4.1.152, 2.4.1.65, 2.4.1.-
   GDP-L-fucose + VI2Fuc-nLc6 → G00081 + GDP + H+  (cytosol)
   Genes: FUT5 or FUT6 or FUT3 or FUT9 or FUT4

27. MAR00900, EC 2.4.1.152, 2.4.1.65, 2.4.1.-
   G00081 + GDP-L-fucose → G00082 + GDP + H+  (cytosol)
   Genes: FUT5 or FUT6 or FUT3 or FUT9 or FUT4

28. MAR00901, EC 2.4.1.37
   UDP-galactose + VI2Fuc-nLc6 → G00083 + H+ + UDP  (cytosol)
   Genes: ABO Closed in the default model.

29. MAR00902, EC 2.4.1.40
   UDP-N-acetyl-D-galactosamine + VI2Fuc-nLc6 → G00072 + H+ + UDP  (cytosol)
   Genes: ABO Closed in the default model.

30. MAR00903, EC 2.4.1.-
   G00072 + UDP-galactose → G00073 + H+ + UDP  (cytosol) Closed in the default model.

31. MAR00904, EC 2.4.1.69
   G00073 + GDP-L-fucose → G00074 + GDP + H+  (cytosol)
   Genes: FUT1 or FUT2 Closed in the default model.

32. MAR00905, EC 2.4.1.40
   G00074 + UDP-N-acetyl-D-galactosamine → H+ + type IIIAb + UDP  (cytosol)
   Genes: ABO Closed in the default model.

33. MAR00906, EC 2.4.1.150
   nLc6Cer + UDP-N-acetylglucosamine → G00077 + H+ + UDP  (cytosol)
   Genes: GCNT2 Closed in the default model.

34. MAR00907, EC 2.4.1.-
   G00077 + UDP-galactose → H+ + iso-nLc8Cer + UDP  (cytosol) Closed in the default model.

35. MAR00908, EC 2.4.1.69
   GDP-L-fucose + iso-nLc8Cer → GDP + H+ + monofucosyllactoisooctaosylceramide  (cytosol)
   Genes: FUT1 or FUT2 Closed in the default model.

36. MAR00909, EC 2.4.1.69
   GDP-L-fucose + monofucosyllactoisooctaosylceramide → G00079 + GDP + H+  (cytosol)
   Genes: FUT1 or FUT2 Closed in the default model.

37. MAR00910, EC 2.4.99.10
   CMP-N-acetylneuraminate + nLc6Cer → CMP + H+ + VI3NeuAc-nLc6Cer  (cytosol)
   Genes: ST3GAL6 Closed in the default model.

38. MAR00911, EC 2.4.1.152, 2.4.1.65, 2.4.1.-
   GDP-L-fucose + nLc6Cer → GDP + H+ + III3Fuc-nLc6Cer  (cytosol)
   Genes: FUT5 or FUT6 or FUT3 or FUT9 or FUT4 Closed in the default model.

39. MAR00873, EC 2.4.1.65
   G00040 + GDP + H+ → GDP-L-fucose + type I B glycolipid  (cytosol)
   Genes: FUT5 or FUT6 or FUT3 Closed in the default model.

40. MAR00912, EC 2.4.1.23
   sphingosine + UDP-galactose → H+ + psychosine + UDP  (cytosol) Closed in the default model.

Genes: B3GNT5, B3GALT2, B3GALT1, B3GALT5, FUT1, FUT2, GBGT1, ABO, FUT5, FUT6, FUT3, B4GALT1, B4GALT2, B4GALT4, B4GALT3, ST3GAL6, ST8SIA1, FUT9, FUT7, FUT4, B3GNT2, B4GAT1, B3GNT4, B3GNT3, GCNT2

Subsystem: Glycosphingolipid biosynthesis-lacto and neolacto series